# Quorum sensing - Bacillus velezensis AS43.3
KEGG pathway bamp02024
Organism: Bacillus velezensis AS43.3 (Prokaryotes > Bacteria > Bacilli > Bacillus)
Genes are placed on KEGG's reference pathway by orthology. The organism may not use every step.
Class: Cellular Processes > Cellular community - prokaryotes

Quorum sensing (QS) is a regulatory system that allows bacteria to share information about cell density and adjust gene expression accordingly. All QS bacteria produce and release chemical signal molecules called autoinducers (AIs) that increase in concentration as a function of cell density. The most commonly studied AIs belong to one of the following three categories: acylated homoserine lactones, also referred to as AI-1, used by Gram-negative bacteria; peptide signals, used by Gram-positive bacteria; and AI-2, used by both Gram-negative and Gram-positive bacteria. QS can be divided into at least 4 steps: production of AIs by the bacterial cell; release of AIs, either actively or passively, into the surrounding environment; recognition of AIs by specific receptors; and leading to changes in gene regulation once they exceed a threshold concentration. The processes controlled by QS include virulence, competence, conjugation, antibiotic production, motility, sporulation, and biofilm formation.

## Interactions and regulation (reference wiring, genes placed by orthology)
- B938_14285 [luxS] is linked to R-THMF (relation type not given).
- B938_14720 [comX] is linked to B938_14715 [comP] via ComX pheromone.
- B938_14715 [comP] activates B938_14710 [comA] by phosphorylation.
- B938_14710 [comA] induces expression of srfAA, srfAB, srfAC and srfAD.
- B938_14710 [comA] inhibits B938_17720 [rapF].
- B938_01780 [phrC] is linked to B938_01775 [rapC] and B938_17375 [rapB] via PhrC pentapeptide/PhrF pentapeptide/PhrK pentapeptide.
- B938_17375 [rapB] inhibits B938_17595 [spo0F] by dephosphorylation.
- B938_17595 [spo0F] activates B938_11665 [spo0A] by phosphorylation.
- B938_01775 [rapC] inhibits B938_14710 [comA].
- B938_17725 [phrF] is linked to B938_17720 [rapF] via PhrC pentapeptide/PhrF pentapeptide/PhrK pentapeptide.
- B938_06360 [phrA] is linked to B938_06355 [rapA]/B938_10210 [rapA] via PhrC pentapeptide/PhrF pentapeptide/PhrK pentapeptide.
- B938_06355 [rapA]/B938_10210 [rapA] inhibits B938_17595 [spo0F] by dephosphorylation.
- B938_15125 [rapH] inhibits B938_14710 [comA] and B938_03320 [degU]/B938_16760 [degU].
- B938_15125 [rapH] inhibits B938_17595 [spo0F] by dephosphorylation.
- B938_12910 [spo0B] activates B938_11665 [spo0A] by phosphorylation.
- B938_15865 [nisK] activates B938_15870 [nisR] by phosphorylation.
- B938_15870 [nisR] induces expression of B938_15865 [nisK], B938_15870 [nisR], B938_15885 [nisF], B938_15880 [nisE] and B938_15875 [nisG].

## Genes
- B938_14285: S-ribosylhomocysteinase [K07173; EC 4.4.1.21]
- hfq (B938_08895): RNA-binding protein Hfq [K03666]
- B938_10765: anthranilate synthase component I [K01657; EC 4.1.3.27]
- B938_03665: pectate lyase [K01728; EC 4.2.2.2]
- B938_05045: long-chain-fatty-acid--CoA ligase [K01897; EC 6.2.1.3]
- B938_13240: long-chain-fatty-acid--CoA ligase [K01897; EC 6.2.1.3]
- B938_18405: mannan endo-1,4-beta-mannosidase [K01218; EC 3.2.1.78]
- B938_11070: hypothetical protein [K11752; EC 3.5.4.26, 1.1.1.193]
- B938_05550: hypothetical protein [K15580]
- B938_05555: oligopeptide ABC transporter permease [K15581]
- B938_05560: hypothetical protein [K15582]
- B938_05565: peptide/nickel transport system ATP-binding protein [K15583]
- B938_05570: hypothetical protein [K10823]
- B938_04295: Oligopeptide-binding protein [K02035]
- B938_05525: AppA [K02035]
- B938_04300: putative D,D-dipeptide transport system permease protein ddpB [K02033]
- B938_05530: Glutathione transport system permease protein gsiC [K02033]
- B938_04305: oligopeptide ABC transporter permease [K02034]
- B938_05535: AppC [K02034]
- B938_04310: oligopeptide transport ATP-binding protein [K02031]
- B938_05515: AppD [K02031]
- B938_05520: peptide/nickel transport system ATP-binding protein [K02032]
- B938_06670: hypothetical protein [K02032]
- B938_11470: OxaA-like protein precursor [K03217]
- B938_19540: OxaA-like protein precursor [K03217]
- B938_04160: Mpr [K01318; EC 3.4.21.19]
- B938_14720: hypothetical protein [K02253]
- B938_14725: isoprenyl transferase [K02251]
- B938_14715: two-component sensor histidine kinase [K07680; EC 2.7.13.3]
- B938_14710: ComA [K07691]
- B938_05115: ComK [K02250]
- srfAA (B938_01590): SrfAA [K15654]
- srfAB (B938_01595): SrfAB [K15655]
- srfAC (B938_01600): SrfAC [K15656]
- srfAD (B938_01605): SrfAD [K15657]
- B938_01780: hypothetical protein [K06353]
- B938_17725: PhrF [K06355]
- B938_06360: Phosphatase rapA inhibitor Phosphatase regulator A [K06352]
- B938_12800: bifunctional preprotein translocase subunit SecD/SecF [K12257]
- secE (B938_00515): preprotein translocase subunit SecE [K03073]
- secG (B938_15840): preprotein translocase subunit SecG [K03075]
- secY (B938_00695): preprotein translocase subunit SecY [K03076]
- yajC (B938_12825): preprotein translocase subunit YajC [K03210]
- B938_16665: preprotein translocase subunit SecA [K03070; EC 7.4.2.8]
- B938_08190: signal recognition particle-docking protein FtsY [K03110]
- B938_08205: signal recognition particle protein [K03106; EC 3.6.5.4]
- B938_01775: response regulator aspartate phosphatase C [K06361; EC 3.1.-.-]
- B938_17720: RapF [K06364; EC 3.1.-.-]
- B938_15125: response regulator aspartate phosphatase [K06366; EC 3.1.-.-]
- B938_06355: Response regulator aspartate phosphatase A [K06359; EC 3.1.-.-]
- B938_10210: RapA1 [K06359; EC 3.1.-.-]
- B938_17375: RapB [K06360; EC 3.1.-.-]
- B938_03320: DNA-binding response regulator, luxR family protein [K07692]
- B938_16760: two-component response regulator [K07692]
- B938_17595: two-component system, sporulation family, response regulator, stage 0 sporulation protein F [K02490]
- B938_12910: Spo0B [K06375; EC 2.7.-.-]
- B938_11665: two-component system, sporulation family, response regulator, stage 0 sporulation protein A [K07699]
- B938_15865: putative antibiotic transporter sensor protein [K20487; EC 2.7.13.3]
- B938_15870: SpaR [K20488]
- B938_15885: phosphate import ATP-binding protein pstB [K20490]
- B938_15880: SpaE [K20491]
- B938_15875: antibiotic transport system permease [K20492]

## Compounds on the reference map, across all species
Oxygen; Orthophosphate; Sulfate; Succinate semialdehyde; 4-Aminobutanoate; L-Noradrenaline; L-Adrenaline; L-Fucose; N-Butyryl-L-homoserine lactone; N-(3-Oxooctanoyl)homoserine lactone; N-Heptanoylhomoserine lactone; N-(3-Hydroxy-7-cis-tetradecenoyl)homoserine lactone; 2-Heptyl-3-hydroxy-quinolone; AI-2; 3',5'-Cyclic diGMP; CAI-1; N-Acyl-L-homoserine lactone; cis-11-Methyl-2-dodecenoic acid; 2-Heptyl-4(1H)-quinolone; N-(4-Coumaroyl)-L-homoserine lactone; (4S)-4-Hydroxy-5-phosphooxypentane-2,3-dione; N-(3-Hydroxybutanoyl)-L-homoserine lactone; N-Hexanoyl-L-homoserine lactone; N-(3-Oxohexanoyl)-L-homoserine lactone; N-Octanoyl-L-homoserine lactone; N-3-Hydroxyoctanoyl-L-homoserine lactone; N-3-Oxo-dodecanoyl-L-homoserine lactone; cis-2-Dodecenoic acid; AIP-1; CSP; CSP; Blp; SHP2; SHP3; cCF10; iCF10; cAD1; iAD1; ComX pheromone; PhrA pentapeptide; PhrC pentapeptide; PhrE pentapeptide; PhrF pentapeptide; PhrG pentapeptide; PhrH pentapeptide; PhrK pentapeptide; NprX peptide; PapR peptide; AIP-2; AIP-3; AIP-4; AgrD peptide; AgrD1 peptide; GBAP; R-THMF

## Related pathways
- Flagellar assembly
